Glucosinolate biosynthesis in Campylobacter fetus subsp. fetus 82-40
Subsystem of 360106.6 (emmamglass/PATHGENN), a genome-scale metabolic model of Campylobacter fetus subsp. fetus 82-40. It holds 6 reactions and 1 gene.
The model file names no subsystems; reactions are grouped by the subsystem or pathway that their identifiers have in BiGG, VMH, KEGG or MetaCyc, so a group may be only a fragment of its pathway.
The model names genes by KEGG entries, such as cff:CFF8240_0195. These are probably homologs, not this organism's own genes.

1. 2-(2'-methylthio)ethylmalate hydroxymutase, EC 5.4.4.-
   2-(2'-Methylthio)ethylmalate <=> 3-(2'-Methylthio)ethylmalate  (cytosol)
   Genes: cff:CFF8240_0195

2. 2-(3'-methylthio)heptylmalate hydroxymutase, EC 5.4.4.-
   2-(7'-Methylthio)heptylmalate <=> 3-(7'-Methylthio)heptylmalate  (cytosol)
   Genes: cff:CFF8240_0195

3. 2-(3'-methylthio)butylmalate hydroxymutase, EC 5.4.4.-
   2-(4'-Methylthio)butylmalate <=> 3-(4'-Methylthio)butylmalate  (cytosol)
   Genes: cff:CFF8240_0195

4. 2-(3'-methylthio)pentylmalate hydroxymutase, EC 5.4.4.-
   2-(5'-Methylthio)pentylmalate <=> 3-(5'-Methylthio)pentylmalate  (cytosol)
   Genes: cff:CFF8240_0195

5. 2-(3'-methylthio)hexylmalate hydroxymutase, EC 5.4.4.-
   2-(6'-Methylthio)hexylmalate <=> 3-(6'-Methylthio)hexylmalate  (cytosol)
   Genes: cff:CFF8240_0195

6. 2-(3'-methylthio)propylmalate hydroxymutase, EC 5.4.4.-
   2-(3'-Methylthio)propylmalate <=> 3-(3'-Methylthio)propylmalate  (cytosol)
   Genes: cff:CFF8240_0195